Pathway: Degradation of aromatic compounds - Lycium barbarum (goji berry)
KEGG pathway lbb01220
Organism: Lycium barbarum (goji berry) (Eukaryotes > Plants > Eudicots > Nightshade family)
Derived from the reference map by orthology, which does not show that the pathway is active here.
Class: Pathway map

Microorganisms are known to be capable of degrading diverse chemical substances including man-made chemicals in the environment that are mostly aromatic compounds. This diagram illustrates combination patterns of reaction modules for biodegradation of aromatic compounds, consisting of three main types of ring dihydroxylation modules, followed by meta- or ortho-cleavage modules, together with an optional preprocessing module for converting methyl group to carboxyl group on the aromatic ring.

Reactions:
* trans-Cinnamate => 4-Coumarate. trans-Cinnamate + [Reduced NADPH---hemoprotein reductase] + Oxygen <=> 4-Coumarate + [Oxidized NADPH---hemoprotein reductase] + H2O (R02253, EC 1.14.14.91). Catalysed by trans-cinnamate 4-monooxygenase: 132606622, 132606633, 132640606.
* 6-Hydroxyhexanoic acid => Adipate semialdehyde. 6-Hydroxyhexanoic acid + NADP+ <=> Adipate semialdehyde + NADPH + H+ (R05231, EC 1.1.1.2). Catalysed by alcohol dehydrogenase (NADP+): 132607032, 132608950, 132630480, 132631146.
* 1-Hydroxymethylnaphthalene => 1-Naphthaldehyde. 1-Hydroxymethylnaphthalene + NAD+ <=> 1-Naphthaldehyde + NADH + H+ (R06917, EC 1.1.1.1). Catalysed by S-(hydroxymethyl)glutathione dehydrogenase / alcohol dehydrogenase: 132600332, 132604175, 132610358, 132615100, 132615681, 132627557, 132628177, 132628179.
* (2-Naphthyl)methanol => 2-Naphthaldehyde. (2-Naphthyl)methanol + NAD+ <=> 2-Naphthaldehyde + NADH + H+ (R06927, EC 1.1.1.1). Catalysed by S-(hydroxymethyl)glutathione dehydrogenase / alcohol dehydrogenase: 132600332, 132604175, 132610358, 132615100, 132615681, 132627557, 132628177, 132628179.
* Cinnamoyl-CoA => p-Coumaroyl-CoA. Cinnamoyl-CoA + [Reduced NADPH---hemoprotein reductase] + Oxygen <=> p-Coumaroyl-CoA + [Oxidized NADPH---hemoprotein reductase] + H2O (R08815, EC 1.14.14.91). Catalysed by trans-cinnamate 4-monooxygenase: 132606622, 132606633, 132640606.
